AGORA2 Helicobacter pylori Hp A 16: Fructose and mannose metabolism
Organism: Helicobacter pylori Hp A 16
9 reactions and 11 genes.
Reactions are grouped by the subsystem they have in other AGORA2 strains.

1. Mannose-1-Phosphate Guanylyltransferase (GDP), EC 2.7.7.22
   GDP + H+ + D-Mannose 1-phosphate → GDP-alpha-D-mannose(2-) + phosphate  (cytoplasm)
   Genes: AYS11_RS00600 or AYS11_RS00600

2. GDP-D-Mannose Dehydratase, EC 4.2.1.47
   GDP-alpha-D-mannose(2-) → GDP-4-dehydro-6-deoxy-alpha-D-mannose(2-) + H2O  (cytoplasm)
   Genes: AYS11_RS00605 or WP_000659850.1

3. GDP-L-Fucose Synthase, EC 1.1.1.271
   GDP-4-dehydro-6-deoxy-alpha-D-mannose(2-) + H+ + NADPH → GDP-L-fucose(2-) + NADP+  (cytoplasm)
   Genes: AYS11_RS00610

4. Phosphomannomutase, EC 5.4.2.8
   D-Mannose 1-phosphate ⇌ D-Mannose 6-phosphate  (cytoplasm)
   Genes: AYS11_RS06785

5. Mannose-6-Phosphate Isomerase, EC 5.3.1.8
   D-Mannose 6-phosphate ⇌ D-Fructose 6-phosphate  (cytoplasm)
   Genes: AYS11_RS00600

6. salicylaldehyde:NAD+ oxidoreductase
   H2O + NAD+ + Salicylaldehyde ⇌ 2 H+ + NADH + Salicylic acid, o-Hydroxybenzoic acid  (cytoplasm)
   Genes: AYS11_RS06330 or WP_000860883.1

7. xylose isomerase, EC 5.3.1.5
   D-glucose ⇌ D-Fructose  (cytoplasm)
   Genes: WP_000957662.1 or AYS11_RS06220

8. Ketohexokinase, EC 2.7.1.3
   ATP + D-Fructose → ADP + D-Fructose 1-phosphate + H+  (cytoplasm)
   Genes: WP_025446389.1

9. D-Fructose 1-Phosphate D-Glyceraldehyde-3-Phosphate-Lyase, EC 4.1.2.13
   D-Fructose 1-phosphate ⇌ Dihydroxyacetone phosphate + D-Glyceraldehyde  (cytoplasm)
   Genes: AYS11_RS01260